Pathway: Nucleotide metabolism - Catalinimonas niigatensis
KEGG pathway cnq01232
Organism: Catalinimonas niigatensis (Prokaryotes > Bacteria > Bacteroidota > Catalinimonas)
Derived from the reference map by orthology, which does not show that the pathway is active here.
Only part of this genome's gene assignments is listed here.
Class: Pathway map

Guanine ribonucleotide biosynthesis, IMP => GDP,GTP (module M00050, partly present)
1. IMP => Xanthosine 5'-phosphate. IMP + NAD+ + H2O <=> Xanthosine 5'-phosphate + NADH + H+ (R01130, EC 1.1.1.205). Catalysed by IMP dehydrogenase: guaB (PZB72_19475).
2. Xanthosine 5'-phosphate => GMP. ATP + Xanthosine 5'-phosphate + Ammonia <=> AMP + Diphosphate + GMP (R01230, EC 6.3.5.2). Catalysed by GMP synthase (glutamine-hydrolysing): guaA (PZB72_08650). Alternatively: ATP + Xanthosine 5'-phosphate + L-Glutamine + H2O <=> AMP + Diphosphate + GMP + L-Glutamate (R01231, EC 6.3.5.2). Catalysed by GMP synthase (glutamine-hydrolysing): guaA.
3. GMP <=> GDP. ATP + GMP <=> ADP + GDP (R00332, EC 2.7.4.8). Catalysed by guanylate kinase: gmk (PZB72_13300).
4. GDP <=> GTP. Reaction R00330.

Pyrimidine ribonucleotide biosynthesis, UMP => UDP/UTP,CDP/CTP (module M00052, partly present)
1. UMP <=> UDP. ATP + UMP <=> ADP + UDP (R00158, EC 2.7.4.22). Catalysed by uridylate kinase: pyrH (PZB72_09085).
2. UDP <=> UTP. Reaction R00156.
3. UTP => CTP. ATP + UTP + Ammonia <=> ADP + Orthophosphate + CTP (R00571, EC 6.3.4.2). Catalysed by CTP synthase: PZB72_26070. Alternatively: ATP + UTP + L-Glutamine + H2O <=> ADP + Orthophosphate + CTP + L-Glutamate (R00573, EC 6.3.4.2). Catalysed by CTP synthase: PZB72_26070.
4. CTP <=> CDP. Reaction R00570.

Further reactions
- dUTP => dUMP. dUTP + H2O <=> dUMP + Diphosphate (R02100, EC 3.6.1.23). Catalysed by dUTP diphosphatase: dut (PZB72_22355).
- dTMP => dTDP. ATP + dTMP <=> ADP + dTDP (R02094, EC 2.7.4.9). Catalysed by dTMP kinase: tmk (PZB72_08465).
- IMP => Inosine. IMP + H2O <=> Inosine + Orthophosphate (R01126, EC 3.1.3.5). Catalysed by 5'/3'-nucleotidase: surE (PZB72_00775).
- AMP => Adenosine. AMP + H2O <=> Adenosine + Orthophosphate (R00183, EC 3.1.3.5). Catalysed by 5'/3'-nucleotidase: surE.
- Hypoxanthine => Xanthine. Hypoxanthine + NAD+ + H2O <=> Xanthine + NADH + H+ (R01768, EC 1.17.1.4). Catalysed by xanthine dehydrogenase YagS FAD-binding subunit: PZB72_25505.
- N6-(1,2-Dicarboxyethyl)-AMP => AMP. N6-(1,2-Dicarboxyethyl)-AMP <=> Fumarate + AMP (R01083, EC 4.3.2.2). Catalysed by adenylosuccinate lyase: purB (PZB72_22505).
- GMP => Guanosine. GMP + H2O <=> Guanosine + Orthophosphate (R01227, EC 3.1.3.5). Catalysed by 5'/3'-nucleotidase: surE.
- Hypoxanthine => IMP. IMP + Diphosphate <=> Hypoxanthine + 5-Phospho-alpha-D-ribose 1-diphosphate (R01132, EC 2.4.2.8). Catalysed by hypoxanthine phosphoribosyltransferase: hpt (PZB72_25930).
- dGMP => Deoxyguanosine. dGMP + H2O <=> Deoxyguanosine + Orthophosphate (R01968, EC 3.1.3.5). Catalysed by 5'/3'-nucleotidase: surE.
- Guanine => GMP. GMP + Diphosphate <=> Guanine + 5-Phospho-alpha-D-ribose 1-diphosphate (R01229, EC 2.4.2.8). Catalysed by hypoxanthine phosphoribosyltransferase: hpt.
- dGMP <=> dGDP. ATP + dGMP <=> ADP + dGDP (R02090, EC 2.7.4.8). Catalysed by guanylate kinase: gmk.
- Uracil => UMP. UMP + Diphosphate <=> Uracil + 5-Phospho-alpha-D-ribose 1-diphosphate (R00966, EC 2.4.2.9). Catalysed by uracil phosphoribosyltransferase: upp (PZB72_22960).
- UMP => Uridine. UMP + H2O <=> Uridine + Orthophosphate (R00963, EC 3.1.3.5). Catalysed by 5'/3'-nucleotidase: surE.
- CMP => Cytidine. CMP + H2O <=> Cytidine + Orthophosphate (R00511, EC 3.1.3.5). Catalysed by 5'/3'-nucleotidase: surE.
- CMP <=> CDP. ATP + CMP <=> ADP + CDP (R00512, EC 2.7.4.25). Catalysed by CMP/dCMP kinase: cmk (PZB72_08690).
- dUMP => dUDP. ATP + dUMP <=> ADP + dUDP (R02098, EC 2.7.4.9). Catalysed by dTMP kinase: tmk.
- dUMP => Deoxyuridine. dUMP + H2O <=> Deoxyuridine + Orthophosphate (R02102, EC 3.1.3.5). Catalysed by 5'/3'-nucleotidase: surE.
- Deoxyuridine => dUMP. ATP + Deoxyuridine <=> ADP + dUMP (R02099, EC 2.7.1.21). Catalysed by thymidine kinase: PZB72_13250.
- dCMP => Deoxycytidine. dCMP + H2O <=> Deoxycytidine + Orthophosphate (R01664, EC 3.1.3.5). Catalysed by 5'/3'-nucleotidase: surE.
- dCMP <=> dCDP. ATP + dCMP <=> ADP + dCDP (R01665, EC 2.7.4.25). Catalysed by CMP/dCMP kinase: cmk.
- dCTP => dUTP. dCTP + H2O <=> dUTP + Ammonia (R02325, EC 3.5.4.13). Catalysed by dCTP deaminase: dcd (PZB72_10025), dcd (PZB72_28220).
- dTMP => Thymidine. dTMP + H2O <=> Thymidine + Orthophosphate (R01569, EC 3.1.3.5). Catalysed by 5'/3'-nucleotidase: surE.
- Thymidine => dTMP. ATP + Thymidine <=> ADP + dTMP (R01567, EC 2.7.1.21). Catalysed by thymidine kinase: PZB72_13250.
- Xanthine => Xanthosine 5'-phosphate. Xanthosine 5'-phosphate + Diphosphate <=> Xanthine + 5-Phospho-alpha-D-ribose 1-diphosphate (R02142, EC 2.4.2.8). Catalysed by hypoxanthine phosphoribosyltransferase: hpt.
- Xanthosine 5'-phosphate => Xanthosine. Xanthosine 5'-phosphate + H2O <=> Xanthosine + Orthophosphate (R02719, EC 3.1.3.5). Catalysed by 5'/3'-nucleotidase: surE.
- 2'-Deoxyinosine 5'-phosphate => Deoxyinosine. 2'-Deoxyinosine 5'-phosphate + H2O <=> Deoxyinosine + Orthophosphate (R12958, EC 3.1.3.5). Catalysed by 5'/3'-nucleotidase: surE.
- dAMP => Deoxyadenosine. dAMP + H2O <=> Deoxyadenosine + Orthophosphate (R02088, EC 3.1.3.5). Catalysed by 5'/3'-nucleotidase: surE.

Modules complete in this genome
- Adenine ribonucleotide biosynthesis, IMP => ADP,ATP (M00049)
- Pyrimidine deoxyribonucleotide biosynthesis, UDP => dTTP (M00938)
